AGORA2 Bacillus cereus ATCC 4342: Xenobiotics metabolism
Organism: Bacillus cereus ATCC 4342
42 reactions and 56 genes.

1. alcophosphamide:NAD+ oxidoreductase
   Aldophosphamide + proton + Nicotinamide adenine dinucleotide - reduced <-> Alcophosphamide + Nicotinamide adenine dinucleotide  (cytosol)
   Genes: BF35_RS09625 or BF35_RS00565 or WP_000644539.1 or BF35_RS19165 or WP_000546080.1 or WP_000645259.1 or BF35_RS02725 or WP_001158494.1

2. benzene-1,4-dicarboxylate, NADH:oxygen oxidoreductase
   1,4-Benzenedicarboxylic acid + proton + Nicotinamide adenine dinucleotide - reduced + O2 -> (3S,4R)-3,4-Dihydroxycyclohexa-1,5-diene-1,4-dicarboxylate + Nicotinamide adenine dinucleotide  (cytosol)
   Genes: WP_000947703.1

3. 2-carboxybenzaldehyde dehydrogenase
   Water + Nicotinamide adenine dinucleotide + o-Formylbenzoic acid <-> 2 proton + Nicotinamide adenine dinucleotide - reduced + Phthalate  (cytosol)
   Genes: BF35_RS01965 or BF35_RS22225 or WP_000414855.1 or WP_000591699.1

4. Cyclohexylamine:oxygen oxidoreductase (deaminating)
   Cyclohexylamine + Water + O2 -> Cyclohexanone + Hydrogen peroxide + Ammonium  (cytosol)
   Genes: BF35_RS18865 or WP_001138556.1

5. (1-Hydroxycyclohexan-1-yl)acetyl-CoA cyclohexanone-lyase
   (1-Hydroxycyclohexan-1-yl)acetyl-CoA <-> Acetyl-CoA + Cyclohexanone + proton  (cytosol)
   Genes: WP_001254092.1 or BF35_RS03570

6. Acetyl-CoA:chloramphenicol O3-acetyltransferase
   Acetyl-CoA + Chloramphenicol <-> Chloramphenicol 3-acetate + Coenzyme A  (cytosol)
   Genes: BF35_RS17360 or WP_001167603.1

7. cyclohexane-1,2-dione acylhydrolase (decyclizing)
   6-Oxohexanoate + proton <-> Cyclohexan-1,2-dione + Water  (cytosol)
   Genes: WP_000674016.1 or BF35_RS12400

8. cis-3-Chloro-2-propene-1-ol:NAD+ oxidoreductase
   cis-3-Chloro-2-propene-1-ol + Nicotinamide adenine dinucleotide <-> cis-3-Chloroallyl aldehyde + proton + Nicotinamide adenine dinucleotide - reduced  (cytosol)
   Genes: BF35_RS19165 or WP_000546080.1 or WP_000644539.1 or BF35_RS00565 or BF35_RS09625 or BF35_RS02725 or WP_001158494.1 or WP_000645259.1

9. Cyromazine hydrolase
   Cyclopropylmelamine + Water + proton <-> N-Cyclopropylammeline + Ammonium  (cytosol)
   Genes: BF35_RS19380

10. N-Cyclopropylammeline Hydrolase
   N-Cyclopropylammeline + Water + proton <-> N-Cyclopropylammelide + Ammonium  (cytosol)
   Genes: BF35_RS19380

11. N-Cyclopropylammelide Hydrolase
   N-Cyclopropylammelide + Water + proton <-> Cyanuric acid + Cyclopropylamine  (cytosol)
   Genes: BF35_RS19380

12. Cephalosporin-C acetylhdrolase
   Cephalosporin C + Water <-> Acetate + Deacetylcephalosporin C + proton  (cytosol)
   Genes: WP_000758834.1

13. Malonyl-CoA:3,4-dichloroaniline N-malonyltransferase
   3,4-Dichloroaniline + Malonyl-CoA <-> N-(3,4-Dichlorophenyl)-malonamate + Coenzyme A  (cytosol)
   Genes: WP_000129208.1 or BF35_RS23805

14. Dichloromethane chloride-lyase (chloride-hydrolysing)
   Dichloromethane + Water <-> 2 Hydrochloric Acid + formaldehyde  (cytosol)
   Genes: BF35_RS07675

15. formaldehyde:NAD+ oxidoreductase (mycothiol-formylating)
   formaldehyde + Mycothiol + Nicotinamide adenine dinucleotide <-> proton + Nicotinamide adenine dinucleotide - reduced + S-Formylmycothiol  (cytosol)
   Genes: WP_000414855.1 or WP_000591699.1 or BF35_RS01965 or BF35_RS22225

16. 5,6-dihydro-5-fluorouracil amidohydrolase
   5,6-Dihydro-5-fluorouracil + Water <-> alpha-Fluoro-beta-ureidopropionic acid + proton  (cytosol)
   Genes: BF35_RS12745 or BF35_RS01390 or BF35_RS02880 or BF35_RS08550 or BF35_RS24045

17. 5-deoxy-5-fluorocytidine aminohydrolase
   5-Deoxy-5-fluorocytidine + Water + proton <-> 5-Deoxy-5-fluorouridine + Ammonium  (cytosol)
   Genes: BF35_RS20180

18. S-adenosyl-L-methionine:erythromycin-D 3-O-methyltransferase
   S-Adenosyl-L-homocysteine + Erythromycin B + proton <-> S-Adenosyl-L-methionine + Erythromycin D  (cytosol)
   Genes: BF35_RS07625 or WP_000428850.1

19. S-adenosyl-L-methionine:erythromycin-C 3-O-methyltransferase
   S-Adenosyl-L-homocysteine + Erythromycin A + proton <-> S-Adenosyl-L-methionine + Erythromycin C  (cytosol)
   Genes: WP_000428850.1 or BF35_RS07625

20. ATP:5-fluorodeoxyuridine 5-phosphotransferase
   5-Fluorodeoxyuridine + ATP <-> 5-Fluorodeoxyuridine monophosphate + ADP  (cytosol)
   Genes: WP_000380508.1

21. 5-fluorouridine monophosphate:diphosphate phospho-alpha-D-ribosyl-transferase
   5-Fluorouracil + proton + 5-Phospho-alpha-D-ribose 1-diphosphate <-> 5-Fluorouridine monophosphate + Diphosphate  (cytosol)
   Genes: WP_000879025.1 or BF35_RS11990

22. ATP:guanidinoethyyl-methyl-phosphate phosphotransferase
   ATP + Guanidinoethyl methyl phosphate <-> ADP + proton + N-Phosphoguanidinoethyl methyl phosphate  (cytosol)
   Genes: BF35_RS21245 or WP_000423559.1

23. 2-hydroxybiphenyl-2-sulfinate sulfohydrolase
   Water + 2-(2-Hydroxyphenyl)benzenesulfinate <-> 2-Hydroxybiphenyl + proton + Sulfite  (cytosol)
   Genes: BF35_RS21130 or WP_002022272.1 or WP_001044729.1

24. Trichloroethanol:NAD+ Oxidoreductase, EC 1.1.1.1
   Chloral Hydrate + proton + Nicotinamide adenine dinucleotide - reduced -> Trichloroethanol + Water + Nicotinamide adenine dinucleotide  (cytosol)
   Genes: BF35_RS09625 or WP_000644539.1 or BF35_RS00565 or WP_000546080.1 or BF35_RS19165 or WP_000645259.1 or BF35_RS02725 or WP_001158494.1
   KEGG R07105

25. 4-Hydroxymethylsalicylaldehyde: NAD+ Oxidoreductase
   2-Hydroxy-4-hydroxymethyl-benzaldehyde + Water + Nicotinamide adenine dinucleotide <-> 4-Hydroxymethylsalicylate + 2 proton + Nicotinamide adenine dinucleotide - reduced  (cytosol)
   Genes: WP_000414855.1 or WP_000591699.1 or BF35_RS01965 or BF35_RS22225

26. 1-Hydroxy-2-naphthaldehyde: NAD+ Oxidoreductase
   1-Hydroxy-2-naphthaldehyde + Water + Nicotinamide adenine dinucleotide <-> 1-Hydroxy-2-naphthoate + 2 proton + Nicotinamide adenine dinucleotide - reduced  (cytosol)
   Genes: WP_000414855.1 or WP_000591699.1 or BF35_RS01965 or BF35_RS22225

27. 4-hydroxy-5-phenyltetrahydro-1,3-oxazin-2-one:NAD+ oxidoreductase
   4-Hydroxy-5-phenyltetrahydro-1,3-oxazin-2-one + Nicotinamide adenine dinucleotide <-> 5-Phenyl-1,3-oxazinane-2,4-dione + proton + Nicotinamide adenine dinucleotide - reduced  (cytosol)
   Genes: WP_000645259.1 or BF35_RS02725 or WP_001158494.1 or BF35_RS19165 or WP_000546080.1 or BF35_RS09625 or WP_000644539.1 or BF35_RS00565

28. Isopenicillin N epimerase?è
   Isopenicillin N <-> Penicillin N  (cytosol)
   Genes: WP_001025545.1 or WP_000868761.1

29. ATP:5-methyldeoxycytidine-5-phosphate phosphotransferase
   ATP + Deoxy-5-methylcytidylate <-> 5-Methyldeoxycytidine diphosphate + ADP  (cytosol)
   Genes: WP_000042663.1 or WP_001248049.1

30. 3-Methylsalicylaldehyde: NAD+ Oxidoreductase
   Water + 2-Hydroxy-3-methylbenzaldehyde + Nicotinamide adenine dinucleotide <-> 3-Methylsalicylate + 2 proton + Nicotinamide adenine dinucleotide - reduced  (cytosol)
   Genes: WP_000591699.1 or WP_000414855.1 or BF35_RS22225 or BF35_RS01965

31. 6-mercaptopurin:oxygen oxidoreductase
   Thiopurine + 2 Water + 2 O2 -> 6-Thiourate + 2 Hydrogen peroxide  (cytosol)
   Genes: WP_000941748.1

32. 1-Naphthaldehyde: NAD+ Oxidoreductase
   1-Naphthaldehyde + Water + Nicotinamide adenine dinucleotide <-> alpha-Naphthoic acid + 2 proton + Nicotinamide adenine dinucleotide - reduced  (cytosol)
   Genes: WP_000414855.1 or WP_000591699.1 or BF35_RS01965 or BF35_RS22225

33. 2-Naphthaldehyde: NAD+ Oxidoreductase
   2-Naphthaldehyde + Water + Nicotinamide adenine dinucleotide <-> beta-Naphthoic acid + 2 proton + Nicotinamide adenine dinucleotide - reduced  (cytosol)
   Genes: BF35_RS22225 or BF35_RS01965 or WP_000591699.1 or WP_000414855.1

34. Penicillin hydrolase
   Water + Penicillin <-> proton + Penicilloic acid  (cytosol)
   Genes: BF35_RS12745 or BF35_RS01390 or BF35_RS02880 or BF35_RS08550 or BF35_RS24045

35. Penicillin G Hydrolase
   Water + Penicillin G -> Benzylpenicilloic acid + proton  (cytosol)
   Genes: BF35_RS08550 or BF35_RS24045 or BF35_RS12745 or BF35_RS02880 or BF35_RS01390

36. Paraoxon Hydrolase
   Water + Paraoxon <-> 4-nitrophenolate + Diethylphosphoric acid + proton  (cytosol)
   Genes: BF35_RS07050 or WP_000861863.1

37. Parathion Hydrolase
   Water + Parathion <-> 4-nitrophenolate + Diethylthiophosphoric acid + proton  (cytosol)
   Genes: BF35_RS07050 or WP_000861863.1

38. 2-phenyl-1,3-propanediol monocarbamate:NAD+ oxidoreductase
   2-Phenyl-1,3-propanediol monocarbamate + Nicotinamide adenine dinucleotide <-> 3-Carbamoyl-2-phenylpropionaldehyde + proton + Nicotinamide adenine dinucleotide - reduced  (cytosol)
   Genes: WP_000546080.1 or BF35_RS19165 or BF35_RS09625 or WP_000644539.1 or BF35_RS00565 or WP_000645259.1 or WP_001158494.1 or BF35_RS02725

39. ATP:streptomycin 6-phosphotransferase
   ATP + Streptomycin <-> ADP + Streptomycin 6-phosphate  (cytosol)
   Genes: BF35_RS13615 or BF35_RS13620

40. trans-3-Chloro-2-propene-1-ol:NAD+ oxidoreductase
   Nicotinamide adenine dinucleotide + trans-3-Chloro-2-propene-1-ol <-> proton + Nicotinamide adenine dinucleotide - reduced + trans-3-Chloroallyl aldehyde  (cytosol)
   Genes: BF35_RS00565 or WP_000644539.1 or BF35_RS09625 or WP_000546080.1 or BF35_RS19165 or WP_001158494.1 or BF35_RS02725 or WP_000645259.1

41. 6-thioinosine 5-monophosphate:NAD+ oxidoreductase
   6-Thioinosine 5-monophosphate + Water + Nicotinamide adenine dinucleotide <-> 6-Thioxanthine 5-monophosphate + proton + Nicotinamide adenine dinucleotide - reduced  (cytosol)
   Genes: WP_000264078.1

42. ATP:viomycin O-phosphotransferase
   ATP + Viomycin <-> ADP + proton + O-Phosphoviomycin  (cytosol)
   Genes: BF35_RS19505 or WP_000085795.1 or WP_000715477.1 or WP_000977671.1

Genes: BF35_RS09625, BF35_RS00565, WP_000644539.1, BF35_RS19165, WP_000546080.1, WP_000645259.1, BF35_RS02725, WP_001158494.1, WP_000947703.1, BF35_RS01965, BF35_RS22225, WP_000414855.1, WP_000591699.1, BF35_RS18865, WP_001138556.1, WP_000674016.1, BF35_RS12400, BF35_RS17360, WP_001167603.1, BF35_RS19380, WP_000758834.1, WP_000129208.1, BF35_RS23805, BF35_RS07675, BF35_RS12745, BF35_RS01390, BF35_RS02880, BF35_RS08550, BF35_RS24045, BF35_RS20180, BF35_RS07625, WP_000428850.1, WP_000380508.1, WP_000879025.1, BF35_RS11990, BF35_RS21245, WP_000423559.1, BF35_RS21130, WP_002022272.1, WP_001044729.1, WP_001254092.1, BF35_RS03570, WP_001025545.1, WP_000868761.1, WP_000042663.1, WP_001248049.1, WP_000941748.1, BF35_RS07050, WP_000861863.1, BF35_RS13615, BF35_RS13620, WP_000264078.1, BF35_RS19505, WP_000085795.1, WP_000715477.1, WP_000977671.1